Path2Models BMID000000141542: Alanine, aspartate and glutamate metabolism
Organism: Brucella suis (strain ATCC 23445 / NCTC 10510)
29 reactions and 54 genes.
The model assigns no subsystems; reactions are grouped by the KEGG pathway of their KEGG reaction, so a group may be only a fragment of its pathway. Arrows are two-way because the pipeline did not curate directions.

reaction | equation | compartment | EC | gene rule | PMID
5-phosphoribosylamine:diphosphate phospho-alpha-D-ribosyltransferase (glutamate-amidating) | H2O + L-glutamine zwitterion + 5-phosphoribosyl diphosphate <=> diphosphate(3-) + 5-phosphonato-D-ribosylaminium(1-) + L-glutamate | intracellular | 2.4.2.14 | BSUIS_A0472 or MetaCyc_GJIC_468_MONOMER | -
hydrogen-carbonate:L-glutamine amido-ligase (ADP-forming, carbamate-phosphorylating) | H2O + 2 ATP + L-glutamine zwitterion + bicarbonate <=> 2 H(+) + carbamoyl phosphate(2-) + 2 ADP + L-glutamate + phosphate | intracellular | 6.3.5.5 | BSUIS_A1539 or BSUIS_A1545 or MetaCyc_GJIC_1529_MONOMER or MetaCyc_GJIC_1535_MONOMER | -
carbamoyl-phosphate:L-aspartate carbamoyltransferase | H(+) + N-carbamoyl-L-aspartate(2-) + phosphate <=> carbamoyl phosphate(2-) + L-aspartate(1-) | intracellular | 2.1.3.2 | BSUIS_B0596 or MetaCyc_GJIC_2605_MONOMER | -
IMP:L-aspartate ligase (GDP-forming) | H(+) + IMP(2-) + L-aspartate(1-) + GTP <=> 2 H(+) + GDP(2-) + N(6)-(1,2-dicarboxylatoethyl)-AMP(4-) + phosphate | intracellular | 6.3.4.4 | BSUIS_B1158 or MetaCyc_GJIC_3163_MONOMER | -
N6-(1,2-dicarboxyethyl)AMP AMP-lyase (fumarate-forming) | AMP + fumarate(2-) <=> N(6)-(1,2-dicarboxylatoethyl)-AMP(4-) | intracellular | 4.3.2.2 | BSUIS_A0887 or MetaCyc_GJIC_879_MONOMER | -
L-Asparagine amidohydrolase | NH4(+) + L-aspartate(1-) <=> L-asparagine zwitterion + H2O | intracellular | 3.5.1.1, 3.5.1.38, 3.5.5.4 | BSUIS_A1800 or BSUIS_A1802 or MetaCyc_GJIC_578_MONOMER or MetaCyc_GJIC_1791_MONOMER or MetaCyc_GJIC_1793_MONOMER | -
L-aspartate:ammonia ligase (AMP-forming) | H(+) + diphosphate(3-) + AMP + L-asparagine zwitterion <=> NH4(+) + ATP + L-aspartate(1-) | intracellular | 6.3.1.1, 6.3.5.4 | BSUIS_A1800 or BSUIS_A1802 | -
L-Aspartate:2-oxoglutarate aminotransferase | oxaloacetate + L-glutamate <=> 2-oxoglutarate + L-aspartate(1-) | intracellular | 2.6.1.1 | BSUIS_A1552 or MetaCyc_GJIC_1542_MONOMER | -
L-Glutamate:NADP+ oxidoreductase (transaminating) | H(+) + 2-oxoglutarate + L-glutamine zwitterion + NADPH <=> NADP(+) + 2 L-glutamate | intracellular | 1.4.1.13 | BSUIS_A0307 or BSUIS_B0058 or BSUIS_B0059 or BSUIS_A0227 or BSUIS_A1552 or BSUIS_B1297 or MetaCyc_GJIC_2072_MONOMER | -
L-glutamate:NAD+ oxidoreductase (transaminating) | H(+) + NADH(2-) + 2-oxoglutarate + L-glutamine zwitterion <=> NAD(+) + 2 L-glutamate | intracellular | 1.4.1.14 | BSUIS_A0307 or BSUIS_B0058 or BSUIS_B0059 or BSUIS_A0227 or BSUIS_A1552 or BSUIS_B1297 or MetaCyc_GJIC_2072_MONOMER | -
L-glutamate:NAD+ oxidoreductase (deaminating) | H2O + NAD(+) + L-glutamate <=> H(+) + NADH(2-) + NH4(+) + 2-oxoglutarate | intracellular | 1.4.1.2, 1.4.1.3, 1.4.1.4 | BSUIS_B1297 or BSUIS_A0227 or BSUIS_A0307 or BSUIS_A1552 or BSUIS_B0058 or BSUIS_B0059 or MetaCyc_GJIC_225_MONOMER or MetaCyc_GJIC_1954_MONOMER | -
L-Glutamate:NADP+ oxidoreductase (deaminating) | H2O + NADP(+) + L-glutamate <=> H(+) + NH4(+) + 2-oxoglutarate + NADPH | intracellular | 1.4.1.13, 1.4.1.2, 1.4.1.3, 1.4.1.4 | BSUIS_A0227 or BSUIS_A0307 or BSUIS_A1552 or BSUIS_B0058 or BSUIS_B0059 or BSUIS_B1297 or MetaCyc_GJIC_2072_MONOMER or MetaCyc_GJIC_225_MONOMER | -
4-aminobutanoate:2-oxoglutarate aminotransferase | 4-oxobutanoate + L-glutamate <=> 4-aminobutanoate + 2-oxoglutarate | intracellular | 2.6.1.19 | BSUIS_A0192 | -
L-glutamate 1-carboxy-lyase (4-aminobutanoate-forming) | H(+) + L-glutamate <=> CO(2) + 4-aminobutanoate | intracellular | 4.1.1.15, 4.1.1.19 | BSUIS_B0344 or MetaCyc_GJIC_2355_MONOMER | -
4-aminobutyrate transaminase (pyruvate dependent) | 4-oxobutanoate + L-alanine zwitterion <=> 4-aminobutanoate + pyruvate | intracellular | 2.6.1.-, 2.6.1.96 | BSUIS_A0192 | -
L-Alanine:2-oxoglutarate aminotransferase | pyruvate + L-glutamate <=> 2-oxoglutarate + L-alanine zwitterion | intracellular | 2.6.1.2 | BSUIS_A1552 | -
Carbon-dioxide:ammonia ligase (ADP-forming,carbamate-phosphorylating) | 3 H(+) + carbamoyl phosphate(2-) + 2 ADP + phosphate <=> CO(2) + NH4(+) + H2O + 2 ATP | intracellular | 6.3.4.16 | MetaCyc_GJIC_1529_MONOMER or MetaCyc_GJIC_1535_MONOMER | -
L-Aspartate ammonia-lyase | NH4(+) + fumarate(2-) <=> L-aspartate(1-) | intracellular | 3.5.1.38, 4.3.1.1 | BSUIS_A1798 or MetaCyc_GJIC_1789_MONOMER | -
L-Citrulline:L-aspartate ligase (AMP-forming) | H(+) + diphosphate(3-) + AMP + (N(omega)-L-arginino)succinate(1-) <=> L-citrulline zwitterion + ATP + L-aspartate(1-) | intracellular | 6.3.4.5 | BSUIS_A0077 or MetaCyc_GJIC_77_MONOMER | -
L-aspartate:L-glutamine amido-ligase (AMP-forming) | H2O + ATP + L-glutamine zwitterion + L-aspartate(1-) <=> H(+) + diphosphate(3-) + AMP + L-asparagine zwitterion + L-glutamate | intracellular | 6.3.5.4 | BSUIS_A1800 or BSUIS_A1802 or BSUIS_A0307 or BSUIS_B0058 or BSUIS_B0059 | -
L-Glutamate:ammonia ligase (ADP-forming) | H(+) + L-glutamine zwitterion + ADP + phosphate <=> NH4(+) + ATP + L-glutamate | intracellular | 6.3.1.2 | BSUIS_A1047 or BSUIS_B0724 or BSUIS_B0760 or BSUIS_B0346 or MetaCyc_GJIC_1038_MONOMER | -
L-Glutamine amidohydrolase | H2O + L-glutamine zwitterion <=> NH4(+) + L-glutamate | intracellular | 1.4.1.13, 1.4.7.1, 3.5.1.2, 3.5.1.38, 4.3.3.6, 6.3.5.4, 6.3.5.5 | BSUIS_B0346 or BSUIS_A1047 or BSUIS_B0724 or BSUIS_B0760 or MetaCyc_GJIC_2072_MONOMER or MetaCyc_GJIC_2357_MONOMER or MetaCyc_GJIC_1529_MONOMER or MetaCyc_GJIC_1535_MONOMER | -
(S)-1-pyrroline-5-carboxylate:NAD+ oxidoreductase | 2 H2O + (S)-1-pyrroline-5-carboxylate + NAD(+) <=> H(+) + NADH(2-) + L-glutamate | intracellular | 1.5.1.-, 1.5.1.12 | BSUIS_B0711 | -
(S)-1-pyrroline-5-carboxylate:NADP+ oxidoreductase | 2 H2O + (S)-1-pyrroline-5-carboxylate + NADP(+) <=> H(+) + NADPH + L-glutamate | intracellular | 1.5.1.12 | BSUIS_B0711 or MetaCyc_GJIC_2717_MONOMER | -
L-glutamine:D-fructose-6-phosphate isomerase (deaminating) | L-glutamine zwitterion + beta-D-fructofuranose 6-phosphate(2-) <=> 2-ammonio-2-deoxy-D-glucopyranose 6-phosphate(1-) + L-glutamate | intracellular | 2.6.1.16 | BSUIS_B0578 or BSUIS_B0905 or MetaCyc_GJIC_2587_MONOMER | -
Succinate-semialdehyde:NAD+ oxidoreductase | 2 H(+) + NADH(2-) + succinate(2-) <=> 4-oxobutanoate + H2O + NAD(+) | intracellular | 1.2.1.16, 1.2.1.24 | BSUIS_B0402 or BSUIS_B1072 or BSUIS_B1120 or MetaCyc_GJIC_202_MONOMER | -
Succinate-semialdehyde:NADP+ oxidoreductase | 2 H(+) + succinate(2-) + NADPH <=> 4-oxobutanoate + H2O + NADP(+) | intracellular | 1.2.1.16, 1.2.1.79 | BSUIS_B0402 or BSUIS_B1072 or BSUIS_B1120 or MetaCyc_GJIC_395_MONOMER or MetaCyc_GJIC_3125_MONOMER | -
N-Acetyl-L-aspartate amidohydrolase | H2O + N-acetyl-L-aspartate(2-) <=> acetate + L-aspartate(1-) | intracellular | 3.5.1.15 | MetaCyc_GJIC_309_MONOMER | -
2-(Nomega-L-arginino)succinate arginine-lyase (fumarate-forming) | L-argininium(1+) + fumarate(2-) <=> (N(omega)-L-arginino)succinate(1-) | intracellular | 4.3.2.1 | BSUIS_A1821 or MetaCyc_GJIC_1812_MONOMER | -